# Cardiolipin Biosynthesis CL(20:5(5Z,8Z,11Z,14Z,17Z)/18:1(9Z)/18:0/18:0) (SMP0321442)

Organism: Mus musculus
Category: Metabolite Pathway / Metabolic

## Description
Cardiolipin (CL) is an important component of the inner mitochondrial membrane where it constitutes about 20% of the total lipid composition. It is essential for the optimal function of numerous enzymes that are involved in mitochondrial energy metabolism (Wikipedia). Cardiolipin biosynthesis occurs mainly in the mitochondria, but there also exists an alternative synthesis route for CDP-diacylglycerol that takes place in the endoplasmic reticulum. This second route may supplement this pathway. All membrane-localized enzymes are coloured dark green in the image. First, dihydroxyacetone phosphate (or glycerone phosphate) from glycolysis is used by the cytosolic enzyme glycerol-3-phosphate dehydrogenase [NAD(+)] to synthesize sn-glycerol 3-phosphate. Second, the mitochondrial outer membrane enzyme glycerol-3-phosphate acyltransferase esterifies an acyl-group to the sn-1 position of sn-glycerol 3-phosphate to form 1-acyl-sn-glycerol 3-phosphate (lysophosphatidic acid or LPA). Third, the enzyme 1-acyl-sn-glycerol-3-phosphate acyltransferase converts LPA into phosphatidic acid (PA or 1,2-diacyl-sn-glycerol 3-phosphate) by esterifying an acyl-group to the sn-2 position of the glycerol backbone. PA is then transferred to the inner mitochondrial membrane to continue cardiolipin synthesis. Fourth, magnesium-dependent phosphatidate cytidylyltransferase catalyzes the conversion of PA into CDP-diacylglycerol. Fifth, CDP-diacylglycerol--glycerol-3-phosphate 3-phosphatidyltransferase synthesizes phosphatidylglycerophosphate (PGP). Sixth, phosphatidylglycerophosphatase and protein-tyrosine phosphatase dephosphorylates PGP to form phosphatidylglycerol (PG). Last, cardiolipin synthase catalyzes the synthesis of cardiolipin by transferring a phosphatidyl group from a second CDP-diacylglycerol to PG. It requires a divalent metal cation cofactor.

## Proteins
Glycerol-3-phosphate dehydrogenase [NAD(+)], cytoplasmic (Gpd1, P13707); Glycerol-3-phosphate dehydrogenase [NAD(+)], cytoplasmic (Gpd1, Q5DTS5); 1-Acyl-sn-glycerol-3-phosphate acyltransferase epsilon (Agpat5, Q9D1E8); 1-acyl-sn-glycerol-3-phosphate acyltransferase epsilon (Agpat5, Q8CGN6); Phosphatidate cytidylyltransferase 2 (Cds2, Q99L43); Phosphatidate cytidylyltransferase 2 (Cds2, Q6NSU1); CDP-diacylglycerol--glycerol-3-phosphate 3-phosphatidyltransferase, mitochondrial (Pgs1, Q8BHF7); CDP-diacylglycerol--glycerol-3-phosphate 3-phosphatidyltransferase, mitochondrial (Pgs1, Q8R4R7); Phosphatidylglycerophosphatase and protein-tyrosine phosphatase 1 (Ptpmt1, Q66GT5); Phosphatidylglycerophosphatase and protein-tyrosine phosphatase 1 (Ptpmt1, Q9D622); Glycerol-3-phosphate acyltransferase; Cardiolipin synthase

## Genes in the diagram
Gpam, Crls1

## Metabolites
CDP-DG(18:0/18:0); Coenzyme A; Cytidine monophosphate; Cytidine triphosphate; Dihydroxyacetone phosphate; Eicosapentaenoyl-CoA; Glycerol 3-phosphate; Hydrogen Ion; LysoPA(20:5(5Z,8Z,11Z,14Z,17Z)/0:0); NAD; NADH; Oleoyl-CoA; PA(20:5(5Z,8Z,11Z,14Z,17Z)/18:1(9Z)); PG(16:0/16:0); Phosphate; Pyrophosphate; Water

## Reactions among these elements
1. Dihydroxyacetone phosphate + NADH => Glycerol 3-phosphate + NAD; enzyme: Glycerol-3-phosphate dehydrogenase [NAD(+)], cytoplasmic (Gpd1)
2. Eicosapentaenoyl-CoA + Glycerol 3-phosphate => Coenzyme A + LysoPA(20:5(5Z,8Z,11Z,14Z,17Z)/0:0); enzyme: Glycerol-3-phosphate acyltransferase (Gpam)

## References
PMID 3027100, PMID 3755721, PMID 3015943, PMID 1721057, PMID 16682971, PMID 16141072